Pathway: Novobiocin biosynthesis - Bifidobacterium dentium JCM 1195 = DSM 20436
KEGG pathway bdn00401
Organism: Bifidobacterium dentium JCM 1195 = DSM 20436 (Prokaryotes > Bacteria > Actinomycetota > Bifidobacterium)
Derived from the reference map by orthology, which does not show that the pathway is active here.
Class: Metabolism > Biosynthesis of other secondary metabolites

Reactions
- L-Tyrosine <=> 3-(4-Hydroxyphenyl)pyruvate. L-Tyrosine + 2-Oxoglutarate <=> 3-(4-Hydroxyphenyl)pyruvate + L-Glutamate (R00734, EC 2.6.1.1, 2.6.1.9). Catalysed by aspartate aminotransferase: BBDE_0333; histidinol-phosphate aminotransferase: BBDE_1503; aspartate aminotransferase: BBDE_0281.
- Prephenate => 3-(4-Hydroxyphenyl)pyruvate. Prephenate + NAD+ <=> 3-(4-Hydroxyphenyl)pyruvate + CO2 + NADH + H+ (R01728, EC 1.3.1.12). Catalysed by prephenate dehydrogenase: BBDE_1424.
